Purine conversions in an organism or community that the file does not name
Subsystem of MEintmetabat2297Balanced (celawson87/reverseEcology), a genome-scale metabolic model of an organism or community that the file does not name. It holds 6 reactions and 6 genes.

- PPi + GMP → Guanine + PRPP in the cytoplasm. GMP:pyrophosphate phosphoribosyltransferase (EC 2.4.2.7, 2.4.2.8, 2.4.2.22), encoded by kb|g.236106.CDS.409 or kb|g.236106.CDS.1209.
- ATP + Adenosine ⇌ ADP + AMP in the cytoplasm. ATP:adenosine 5'-phosphotransferase (EC 2.7.1.20, 2.7.1.74), encoded by kb|g.236106.CDS.711.
- PPi + IMP → PRPP + HYXN in the cytoplasm. IMP:pyrophosphate phosphoribosyltransferase (EC 2.4.2.8), encoded by kb|g.236106.CDS.409 or kb|g.236106.CDS.1209.
- NAD + H2O + IMP ⇌ H+ + NADH + XMP in the cytoplasm. IMP:NAD+ oxidoreductase (EC 1.1.1.205), encoded by kb|g.236106.CDS.817 or kb|g.236106.CDS.818.
- PPi + XMP → XAN + PRPP in the cytoplasm. XMP:pyrophosphate phosphoribosyltransferase (EC 2.4.2.22, 2.4.2.8), encoded by kb|g.236106.CDS.409 or kb|g.236106.CDS.1209.
- H2O + dGTP ⇌ H+ + Deoxyguanosine + Triphosphate in the cytoplasm. dGTP triphosphohydrolase (EC 3.1.5.1), encoded by kb|g.236106.CDS.1089.

Genes: kb|g.236106.CDS.409, kb|g.236106.CDS.1209, kb|g.236106.CDS.711, kb|g.236106.CDS.817, kb|g.236106.CDS.818, kb|g.236106.CDS.1089